iECBD_1354 (pascalaldo/bigg_models_data): Glycine and Serine Metabolism
Organism: an organism or community that the file does not name
14 reactions and 14 genes.
The model file names no subsystems; reactions are grouped by the subsystem or pathway that their identifiers have in BiGG, VMH, KEGG or MetaCyc, so a group may be only a fragment of its pathway.

1. D-serine dehydrogenase (DSERDHr)
   Nicotinamide adenine dinucleotide phosphate + D-Serine ⇌ 2-Aminomalonate semialdehyde + H+ + Nicotinamide adenine dinucleotide phosphate - reduced  (cytosol)
   Genes: ECBD_2100

2. L-serine dehydrogenase (LSERDHr), EC 1.1.1.276
   Nicotinamide adenine dinucleotide phosphate + L-Serine ⇌ 2-Aminomalonate semialdehyde + H+ + Nicotinamide adenine dinucleotide phosphate - reduced  (cytosol)
   Genes: ECBD_2100

3. glycerate kinase (GLYCK2), EC 2.7.1.165, 2.7.1.31
   ATP + (R)-Glycerate → D-Glycerate 2-phosphate + ADP + H+  (cytosol)
   Genes: ECBD_0618

4. N-methyltryptophan oxidase (MTRPOX), EC 1.5.3.2
   N-Methyltryptophan + H2O + O2 → Formaldehyde + Hydrogen peroxide + L-Tryptophan  (cytosol)
   Genes: ECBD_2541

5. phosphoglycerate dehydrogenase (PGCD), EC 1.1.1.95
   3-Phospho-D-glycerate + Nicotinamide adenine dinucleotide → 3-Phosphohydroxypyruvate + H+ + Nicotinamide adenine dinucleotide - reduced  (cytosol)
   Genes: ECBD_0825

6. phosphoserine transaminase (PSERT), EC 2.6.1.52
   3-Phosphohydroxypyruvate + L-Glutamate → 2-Oxoglutarate + O-Phospho-L-serine  (cytosol)
   Genes: ECBD_2688

7. phosphoserine phosphatase (L-serine) (PSP_L), EC 3.1.3.3
   H2O + O-Phospho-L-serine → Phosphate + L-Serine  (cytosol)
   Genes: ECBD_3632

8. glycine hydroxymethyltransferase, reversible (GHMT2r), EC 2.1.2.1
   L-Serine + 5,6,7,8-Tetrahydrofolate ⇌ Glycine + H2O + 5,10-Methylenetetrahydrofolate  (cytosol)
   Genes: ECBD_1133

9. glycine C-acetyltransferase (GLYAT), EC 2.3.1.29, 2.3.1.37
   Acetyl-CoA + Glycine ⇌ L-2-Amino-3-oxobutanoate + Coenzyme A  (cytosol)
   Genes: ECBD_0108

10. L-serine deaminase (SERD_L), EC 4.3.1.15, 4.3.1.17, 4.3.1.19
   L-Serine → Ammonium + Pyruvate  (cytosol)
   Genes: ECBD_0628 or ECBD_1828 or ECBD_1828 or ECBD_4324

11. phospho-L-serine phosphatase (periplasmic) (PSP_Lpp), EC 3.1.3.3
   H2O + O-Phospho-L-serine → Phosphate + L-Serine  (periplasm)
   Genes: ECBD_3977

12. sarcosine oxidase (SARCOX), EC 1.5.3.1
   H2O + O2 + Sarcosine → Formaldehyde + Glycine + Hydrogen peroxide  (cytosol)
   Genes: ECBD_2541

13. D-serine deaminase (SERD_D), EC 4.3.1.18
   D-Serine → Ammonium + Pyruvate  (cytosol)
   Genes: ECBD_1306

14. L-threonine dehydrogenase (THRD), EC 1.1.1.103
   Nicotinamide adenine dinucleotide + L-Threonine → L-2-Amino-3-oxobutanoate + H+ + Nicotinamide adenine dinucleotide - reduced  (cytosol)
   Genes: ECBD_0109

Genes: ECBD_2100, ECBD_1133, ECBD_0108, ECBD_0618, ECBD_2541, ECBD_0825, ECBD_2688, ECBD_3632, ECBD_3977, ECBD_1306, ECBD_0628, ECBD_1828, ECBD_4324, ECBD_0109